# Degradation of aromatic compounds - Chania multitudinisentens
KEGG pathway sfo01220
Organism: Chania multitudinisentens (Prokaryotes > Bacteria > Enterobacteria > Chania)
Projected from a reference pathway through KEGG orthologs, so not all of it need apply to this organism.
Class: Pathway map

## Homoprotocatechuate degradation, homoprotocatechuate => 2-oxohept-3-enedioate (module M00533, complete in this genome)
1. 3,4-Dihydroxyphenylacetate => 2-Hydroxy-5-carboxymethylmuconate semialdehyde. 3,4-Dihydroxyphenylacetate + Oxygen <=> 2-Hydroxy-5-carboxymethylmuconate semialdehyde (R03303, EC 1.13.11.15). Catalysed by 3,4-dihydroxyphenylacetate 2,3-dioxygenase: Z042_16810.
2. 2-Hydroxy-5-carboxymethylmuconate semialdehyde => 5-Carboxymethyl-2-hydroxymuconate. 2-Hydroxy-5-carboxymethylmuconate semialdehyde + NAD+ + H2O <=> 5-Carboxymethyl-2-hydroxymuconate + NADH + H+ (R04418, EC 1.2.1.60). Catalysed by 5-carboxymethyl-2-hydroxymuconic-semialdehyde dehydrogenase: Z042_16805.
3. 5-Carboxymethyl-2-hydroxymuconate <=> 5-Carboxy-2-oxohept-3-enedioate (R04379, EC 5.3.3.10). Catalysed by 5-carboxymethyl-2-hydroxymuconate isomerase: Z042_16815.
4. 5-Carboxy-2-oxohept-3-enedioate => 2-Hydroxyhepta-2,4-dienedioate. 5-Carboxy-2-oxohept-3-enedioate <=> 2-Hydroxyhepta-2,4-dienedioate + CO2 (R04380, EC 4.1.1.68). Catalysed by 5-oxopent-3-ene-1,2,5-tricarboxylate decarboxylase / 2-hydroxyhepta-2,4-diene-1,7-dioate isomerase: Z042_16795, Z042_16800.
5. 2-Hydroxyhepta-2,4-dienedioate => 2-Oxohept-3-enedioate. 2-Oxohept-3-enedioate <=> 2-Hydroxyhepta-2,4-dienedioate (R04134, EC 5.3.3.-). Catalysed by 5-oxopent-3-ene-1,2,5-tricarboxylate decarboxylase / 2-hydroxyhepta-2,4-diene-1,7-dioate isomerase: Z042_16795, Z042_16800.

## Catechol ortho-cleavage, catechol => 3-oxoadipate (module M00568, complete in this genome)
1. Catechol => cis,cis-Muconate. Catechol + Oxygen <=> cis,cis-Muconate (R00817, EC 1.13.11.1). Catalysed by catechol 1,2-dioxygenase: Z042_01310.
2. cis,cis-Muconate <=> (S)-5-Oxo-2,5-dihydrofuran-2-acetate (R06989, EC 5.5.1.1). Catalysed by muconate cycloisomerase: Z042_01320.
3. (S)-5-Oxo-2,5-dihydrofuran-2-acetate <=> 2-Oxo-2,3-dihydrofuran-5-acetate (R06990, EC 5.3.3.4). Catalysed by muconolactone D-isomerase: Z042_01315.
4. 2-Oxo-2,3-dihydrofuran-5-acetate => 3-Oxoadipate. 2-Oxo-2,3-dihydrofuran-5-acetate + H2O <=> 3-Oxoadipate (R02991, EC 3.1.1.24). Catalysed by 3-oxoadipate enol-lactonase: Z042_01350.

## Further reactions
  2-Hydroxymuconate <=> gamma-Oxalocrotonate (R03966, EC 5.3.2.6). Catalysed by 4-oxalocrotonate tautomerase: Z042_10930, Z042_15715.
  Acetaldehyde => Acetyl-CoA. Acetaldehyde + CoA + NAD+ <=> Acetyl-CoA + NADH + H+ (R00228, EC 1.2.1.10). Catalysed by acetaldehyde dehydrogenase / alcohol dehydrogenase: Z042_26095.
  2-Hydroxy-5-methyl-cis,cis-muconate <=> 2-Oxo-5-methyl-cis-muconate (R05389, EC 5.3.2.6). Catalysed by 4-oxalocrotonate tautomerase: Z042_10930, Z042_15715.
  trans-Cinnamate => cis-3-(3-Carboxyethenyl)-3,5-cyclohexadiene-1,2-diol. trans-Cinnamate + Oxygen + NADH + H+ <=> cis-3-(3-Carboxyethenyl)-3,5-cyclohexadiene-1,2-diol + NAD+ (R06783, EC 1.14.12.19). Catalysed by 3-phenylpropionate/trans-cinnamate dioxygenase ferredoxin reductase component: Z042_06965.
  4-Methylcatechol => 3-Methyl-cis,cis-hexadienedioate. 4-Methylcatechol + Oxygen <=> 3-Methyl-cis,cis-hexadienedioate (R05299, EC 1.13.11.1). Catalysed by catechol 1,2-dioxygenase: Z042_01310.
  3-Methyl-cis,cis-hexadienedioate <=> 3-Methylmuconolactone (R09229, EC 5.5.1.1). Catalysed by muconate cycloisomerase: Z042_01320.
  3,4-Dihydroxybenzoate => 3-Carboxy-cis,cis-muconate. 3,4-Dihydroxybenzoate + Oxygen <=> 3-Carboxy-cis,cis-muconate (R01631, EC 1.13.11.3). Catalysed by protocatechuate 3,4-dioxygenase, alpha subunit: Z042_00810; protocatechuate 3,4-dioxygenase, beta subunit: Z042_00805.
  3-Carboxy-cis,cis-muconate => 2-Carboxy-2,5-dihydro-5-oxofuran-2-acetate. 2-Carboxy-2,5-dihydro-5-oxofuran-2-acetate <=> 3-Carboxy-cis,cis-muconate (R03307, EC 5.5.1.2). Catalysed by 3-carboxy-cis,cis-muconate cycloisomerase: Z042_00825, Z042_13805.
  2-Carboxy-2,5-dihydro-5-oxofuran-2-acetate => 2-Oxo-2,3-dihydrofuran-5-acetate. 2-Carboxy-2,5-dihydro-5-oxofuran-2-acetate <=> 2-Oxo-2,3-dihydrofuran-5-acetate + CO2 (R03470, EC 4.1.1.44). Catalysed by 4-carboxymuconolactone decarboxylase: Z042_00820, Z042_16500, Z042_26190.
  Phenol => 4-Hydroxybenzoate. 4-Hydroxybenzoate <=> Phenol + CO2 (R01238, EC 4.1.1.61). Catalysed by flavin prenyltransferase: Z042_03515.
  epsilon-Caprolactone => 6-Hydroxyhexanoic acid. epsilon-Caprolactone + H2O <=> 6-Hydroxyhexanoic acid (R03751, EC 3.1.1.17). Catalysed by gluconolactonase: Z042_06780.
  4-Hydroxyphenylacetate => 3,4-Dihydroxyphenylacetate. 4-Hydroxyphenylacetate + Oxygen + NADH + H+ <=> 3,4-Dihydroxyphenylacetate + NAD+ + H2O (R02698, EC 1.14.14.9). Catalysed by 4-hydroxyphenylacetate 3-monooxygenase: Z042_16840; flavin reductase (NADH): hpaC (Z042_16845).
  Phenylpropanoate => cis-3-(Carboxy-ethyl)-3,5-cyclo-hexadiene-1,2-diol. Phenylpropanoate + Oxygen + NADH + H+ <=> cis-3-(Carboxy-ethyl)-3,5-cyclo-hexadiene-1,2-diol + NAD+ (R06782, EC 1.14.12.19). Catalysed by 3-phenylpropionate/trans-cinnamate dioxygenase ferredoxin reductase component: Z042_06965.
  1-Hydroxymethylnaphthalene => 1-Naphthaldehyde. 1-Hydroxymethylnaphthalene + NAD+ <=> 1-Naphthaldehyde + NADH + H+ (R06917, EC 1.1.1.1). Catalysed by S-(hydroxymethyl)glutathione dehydrogenase / alcohol dehydrogenase: Z042_21015; acetaldehyde dehydrogenase / alcohol dehydrogenase: Z042_26095; alcohol dehydrogenase: Z042_11385.
  (2-Naphthyl)methanol => 2-Naphthaldehyde. (2-Naphthyl)methanol + NAD+ <=> 2-Naphthaldehyde + NADH + H+ (R06927, EC 1.1.1.1). Catalysed by S-(hydroxymethyl)glutathione dehydrogenase / alcohol dehydrogenase: Z042_21015; acetaldehyde dehydrogenase / alcohol dehydrogenase: Z042_26095; alcohol dehydrogenase: Z042_11385.

## Modules complete in this genome
  Homoprotocatechuate degradation, homoprotocatechuate => 2-oxohept-3-enedioate (M00533)
  Catechol ortho-cleavage, catechol => 3-oxoadipate (M00568)
